Fatty acid biosynthesis in Ligilactobacillus equi DPC 6820
Subsystem of Lactobacillus equi DPC 6820 (Tjmoutinho/Lactobacillus), a genome-scale metabolic model of Ligilactobacillus equi DPC 6820. It holds 18 reactions and 5 genes.
The model file names no subsystems; reactions are grouped by the subsystem or pathway that their identifiers have in BiGG, VMH, KEGG or MetaCyc, so a group may be only a fragment of its pathway.

reaction | equation | compartment | EC | gene rule | PMID
rxn05324_c: Dodecanoyl-[acyl-carrier protein]:malonyl-CoA C-acyltransferase(decarboxylating, oxoacyl- and enoyl-reducing) | NADH + 2 H+ + (2E)-Dodecenoyl-[acp] => NAD + Dodecanoyl-ACP | cytosol | 1.3.1.9, 2.3.1.86 | 1392007_._3_._peg_._1982 | -
rxn05345_c: dodecanoyl-[acyl-carrier-protein]:malonyl-[acyl-carrier-protein] C-acyltransferase (decarboxylating) | Dodecanoyl-ACP + Malonyl-acyl-carrierprotein- => CO2 + 3-oxotetradecanoyl-acp + ACP | cytosol | 2.3.1.179, 2.3.1.180, 2.3.1.41 | (1392007_._3_._peg_._1288 or 1392007_._3_._peg_._1992) and 1392007_._3_._peg_._1988 | -
rxn05458_c: [Acyl-carrier-protein] acetyltransferase | CoA + H+ + hexadecanoyl-acp <=> Palmitoyl-CoA + ACP | cytosol | - | 1392007_._3_._peg_._1990 | -
rxn05465_c: Malonyl-CoA:[acyl-carrier-protein] S-malonyltransferase | H+ + Malonyl-CoA + ACP <=> CoA + Malonyl-acyl-carrierprotein- | cytosol | 2.3.1.39, 2.3.1.85, 2.3.1.86 | 1392007_._3_._peg_._1990 | -
rxn05346_c: butyryl-[acyl-carrier protein]:malonyl-[acyl-carrier-protein] C-acyltransferase (decarboxylating) | Butyryl-ACP + Malonyl-acyl-carrierprotein- => CO2 + 3-Oxohexanoyl-[acp] + ACP | cytosol | 2.3.1.179, 2.3.1.180, 2.3.1.41 | (1392007_._3_._peg_._1288 or 1392007_._3_._peg_._1992) and 1392007_._3_._peg_._1988 | -
rxn05349_c: acetyl-CoA:[acyl-carrier-protein] S-acetyltransferase | Acetyl-CoA + ACP <=> CoA + Acetyl-ACP | cytosol | 2.3.1.179, 2.3.1.180, 2.3.1.38 | (1392007_._3_._peg_._1288 or 1392007_._3_._peg_._1992) and 1392007_._3_._peg_._1988 | -
rxn05347_c: Acyl-[acyl-carrier-protein]:malonyl-[acyl-carrier-protein] C-acyltransferase (decarboxylating) | Malonyl-acyl-carrierprotein- + Acetyl-ACP => CO2 + Acetoacetyl-ACP + ACP | cytosol | 2.3.1.179, 2.3.1.180, 2.3.1.41 | (1392007_._3_._peg_._1288 or 1392007_._3_._peg_._1992) and 1392007_._3_._peg_._1988 | -
rxn05350_c: hexanoyl-[acyl-carrier protein]:malonyl-[acyl-carrier-protein] C-acyltransferase (decarboxylating) | H+ + Hexanoyl-ACP + Malonyl-acyl-carrierprotein- => CO2 + 3-oxooctanoyl-acp + ACP | cytosol | 2.3.1.179, 2.3.1.180, 2.3.1.41 | (1392007_._3_._peg_._1288 or 1392007_._3_._peg_._1992) and 1392007_._3_._peg_._1988 | -
rxn05348_c: Decanoyl-[acyl-carrier protein]:malonyl-[acyl-carrier-protein] C-acyltransferase (decarboxylating) | Decanoyl-ACP + Malonyl-acyl-carrierprotein- => CO2 + 3-oxododecanoyl-acp + ACP | cytosol | 2.3.1.179, 2.3.1.180, 2.3.1.41 | (1392007_._3_._peg_._1288 or 1392007_._3_._peg_._1992) and 1392007_._3_._peg_._1988 | -
rxn05344_c: Tetradecanoyl-[acyl-carrier protein]:malonyl-[acyl-carrier-protein] C-acyltransferase (decarboxylating) | Myristoyl-ACP + Malonyl-acyl-carrierprotein- => CO2 + 3-oxohexadecanoyl-acp + ACP | cytosol | 2.3.1.179, 2.3.1.180, 2.3.1.41 | (1392007_._3_._peg_._1288 or 1392007_._3_._peg_._1992) and 1392007_._3_._peg_._1988 | -
rxn05343_c: Octanoyl-[acyl-carrier protein]:malonyl-[acyl-carrier-protein] C-acyltransferase (decarboxylating) | Octanoyl-ACP + Malonyl-acyl-carrierprotein- => CO2 + 3-oxodecanoyl-acp + ACP | cytosol | 2.3.1.179, 2.3.1.180, 2.3.1.41 | (1392007_._3_._peg_._1288 or 1392007_._3_._peg_._1992) and 1392007_._3_._peg_._1988 | -
rxn05327_c: Decanoyl-[acyl-carrier protein]:malonyl-CoA C-acyltransferase(decarboxylating, oxoacyl- and enoyl-reducing) | NADH + 2 H+ + (2E)-Decenoyl-[acp] => NAD + Decanoyl-ACP | cytosol | 1.3.1.9, 2.3.1.86 | 1392007_._3_._peg_._1982 | -
rxn05322_c: Butyryl-[acyl-carrier protein]:malonyl-CoA C-acyltransferase(decarboxylating, oxoacyl- and enoyl-reducing) | NADH + 2 H+ + But-2-enoyl-[acyl-carrier protein] => NAD + Butyryl-ACP | cytosol | 1.3.1.9, 2.3.1.86 | 1392007_._3_._peg_._1982 | -
rxn07579_c: rxn07579 | NADH + H+ + (2E)-Octadecenoyl-[acp] <=> NAD + Stearoyl-[acyl-carrier protein] | cytosol | 1.3.1.-, 1.3.1.9 | 1392007_._3_._peg_._1982 | -
rxn05325_c: Octanoyl-[acyl-carrier protein]:malonyl-CoA C-acyltransferase(decarboxylating, oxoacyl- and enoyl-reducing) | NADH + H+ + (2E)-Octenoyl-[acp] => NAD + Octanoyl-ACP | cytosol | 1.3.1.9, 2.3.1.86 | 1392007_._3_._peg_._1982 | -
rxn05328_c: Hexadecanoyl-[acyl-carrier protein]:malonyl-CoA C-acyltransferase(decarboxylating, oxoacyl- and enoyl-reducing) | NADH + H+ + (2E)-Hexadecenoyl-[acp] => NAD + hexadecanoyl-acp | cytosol | 1.3.1.9, 2.3.1.86 | 1392007_._3_._peg_._1982 | -
rxn05323_c: Tetradecanoyl-[acyl-carrier protein]:malonyl-CoA C-acyltransferase(decarboxylating, oxoacyl- and enoyl-reducing) | NADH + 2 H+ + (2E)-Tetradecenoyl-[acp] => NAD + Myristoyl-ACP | cytosol | 1.3.1.9, 2.3.1.86 | 1392007_._3_._peg_._1982 | -
rxn05326_c: Hexanoyl-[acyl-carrier protein]:malonyl-CoA C-acyltransferase(decarboxylating, oxoacyl- and enoyl-reducing) | NADH + H+ + (2E)-Hexenoyl-[acp] => NAD + Hexanoyl-ACP | cytosol | 1.3.1.9, 2.3.1.86 | 1392007_._3_._peg_._1982 | -